De Novo Triacylglycerol Biosynthesis TG(24:1(15Z)/20:3(5Z,8Z,11Z)/22:6(4Z,7Z,10Z,13Z,16Z,19Z)) (SMP0023945, PW024820)

Organism: Homo sapiens
Category: Metabolic

Steps
1. NADH + Dihydroxyacetone phosphate + Hydrogen Ion => NAD + Glycerol 3-phosphate; catalyst: Glycerol-3-phosphate dehydrogenase [NAD(+)], cytoplasmic (GPD1)
2. Nervonoyl-CoA + Glycerol 3-phosphate => Coenzyme A + LPA(24:1(15Z)/0:0); catalyst: Glycerol-3-phosphate acyltransferase 1, mitochondrial (GPAM)
3. Meadoyl-CoA + LPA(24:1(15Z)/0:0) => Coenzyme A + PA(24:1(15Z)/20:3(5Z,8Z,11Z)); catalyst: 1-acyl-sn-glycerol-3-phosphate acyltransferase alpha (AGPAT1)
4. Water + PA(24:1(15Z)/20:3(5Z,8Z,11Z)) => DG(24:1(15Z)/20:3(5Z,8Z,11Z)/0:0) + Phosphate; catalyst: Phosphatidate phosphatase LPIN1 (LPIN1)
5. Docosahexaenoyl-CoA + DG(24:1(15Z)/20:3(5Z,8Z,11Z)/0:0) => Coenzyme A + TG(24:1(15Z)/20:3(5Z,8Z,11Z)/22:6(4Z,7Z,10Z,13Z,16Z,19Z)); catalyst: Diacylglycerol O-acyltransferase 1 (DGAT1)

Linked pathways
Glycolysis via Dihydroxyacetone phosphate

Proteins
Glycerol-3-phosphate acyltransferase 1, mitochondrial (GPAM, Q9HCL2); Glycerol-3-phosphate dehydrogenase [NAD(+)], cytoplasmic (GPD1, P21695); 1-acyl-sn-glycerol-3-phosphate acyltransferase alpha (AGPAT1, Q99943); Diacylglycerol O-acyltransferase 1 (DGAT1, O75907); Phosphatidate phosphatase LPIN1 (LPIN1, Q14693)

Metabolites
Coenzyme A; DG(24:1(15Z)/20:3(5Z,8Z,11Z)/0:0); Dihydroxyacetone phosphate; Docosahexaenoyl-CoA; Glycerol 3-phosphate; Hydrogen Ion; LPA(24:1(15Z)/0:0); Meadoyl-CoA; NAD; NADH; Nervonoyl-CoA; PA(24:1(15Z)/20:3(5Z,8Z,11Z)); Phosphate; TG(24:1(15Z)/20:3(5Z,8Z,11Z)/22:6(4Z,7Z,10Z,13Z,16Z,19Z)); Water

Description
A triglyceride (TG, triacylglycerol, TAG, or triacylglyceride) is an ester derived from glycerol and three fatty acids. Triglycerides are the main constituents of body fat in humans and other animals, as well as vegetable fat. They are also present in the blood to enable the bidirectional transference of adipose fat and blood glucose from the liver, and are a major component of human skin oils. (Wikipedia) De novo biosynthesis of triglycerides is also known as the phosphatidic acid pathway, and it is mainly associated with the liver and adipose tissue. All membrane-localized enzymes are coloured dark green in the image. First, dihydroxyacetone phosphate (or glycerone phosphate) from glycolysis is used by the cytosolic enzyme glycerol-3-phosphate dehydrogenase [NAD(+)] to synthesize sn-glycerol 3-phosphate. Second, the mitochondrial outer membrane enzyme glycerol-3-phosphate acyltransferase esterifies an acyl-group to the sn-1 position of sn-glycerol 3-phosphate to form 1-acyl-sn-glycerol 3-phosphate (lysophosphatidic acid or LPA). The next three steps are localized to the endoplasmic reticulum membrane. The enzyme 1-acyl-sn-glycerol-3-phosphate acyltransferase converts LPA into phosphatidic acid (1,2-diacyl-sn-glycerol 3-phosphate) by esterifying an acyl-group to the sn-2 position of the glycerol backbone. Next, magnesium-dependent phosphatidate phosphatase catalyzes the conversion of phosphatidic acid into diacylglycerol. Last, the enzyme diacylglycerol O-acyltransferase synthesizes triacylglycerol from diacylglycerol and a fatty acyl-CoA.

References
PMID 18238778, PMID 21873652, PMID 16214399, PMID 8944226, PMID 24549054, PMID 7772607, PMID 14702039, PMID 17974005